One subsystem of 253239.0 (lanl/friendlyNets), a genome-scale metabolic model of Ethanoligenens harbinense: 4 reactions and 4 genes.
The model file names no subsystems; reactions are grouped by the subsystem or pathway that their identifiers have in BiGG, VMH, KEGG or MetaCyc, so a group may be only a fragment of its pathway.

1. S-(hydroxymethyl)glutathione synthase, EC 4.4.1.22
   GSH + Formaldehyde ⇌ S-(Hydroxymethyl)glutathione  (cytosol)

2. ATP:D-fructose-6-phosphate 1-phosphotransferase, EC 2.7.1.11
   D-fructose-6-phosphate + ATP → D-fructose-1,6-bisphosphate + ADP + H+  (cytosol)
   Genes: WP_013485242.1

3. D-Fructose-1,6-bisphosphate 1-phosphohydrolase, EC 3.1.3.11
   H2O + D-fructose-1,6-bisphosphate → Phosphate + D-fructose-6-phosphate  (cytosol)
   Genes: WP_013485832.1

4. D-fructose-1,6-bisphosphate D-glyceraldehyde-3-phosphate-lyase (glycerone-phosphate-forming), EC 4.1.2.13
   D-fructose-1,6-bisphosphate ⇌ Glycerone-phosphate + Glyceraldehyde3-phosphate  (cytosol)
   Genes: WP_013484669.1 or WP_013486543.1

Genes: WP_013485242.1, WP_013485832.1, WP_013484669.1, WP_013486543.1

Subsystem: Methane metabolism